# Monobactam biosynthesis - Aliarcobacter butzleri 7h1h
KEGG pathway abl00261
Organism: Aliarcobacter butzleri 7h1h (Prokaryotes > Bacteria > Campylobacterota > Aliarcobacter)
Projected from a reference pathway through KEGG orthologs, so not all of it need apply to this organism.
Class: Metabolism > Biosynthesis of other secondary metabolites

Reactions:
L-Aspartate => 4-Phospho-L-aspartate. ATP + L-Aspartate <=> ADP + 4-Phospho-L-aspartate (R00480, EC 2.7.2.4). Catalysed by aspartate kinase: lysC (A7H1H_1203).
Sulfate => Adenylyl sulfate. ATP + Sulfate <=> Diphosphate + Adenylyl sulfate (R00529, EC 2.7.7.4). Catalysed by sulfate adenylyltransferase subunit 1: cysNC (A7H1H_2107); sulfate adenylyltransferase subunit 2: cysD (A7H1H_2106).
Pyruvate + L-Aspartate 4-semialdehyde => (2S,4S)-4-Hydroxy-2,3,4,5-tetrahydrodipicolinate. L-Aspartate 4-semialdehyde + Pyruvate <=> (2S,4S)-4-Hydroxy-2,3,4,5-tetrahydrodipicolinate + H2O (R10147, EC 4.3.3.7). Catalysed by 4-hydroxy-tetrahydrodipicolinate synthase: dapA (A7H1H_0884).
(2S,4S)-4-Hydroxy-2,3,4,5-tetrahydrodipicolinate => 2,3,4,5-Tetrahydrodipicolinate. 2,3,4,5-Tetrahydrodipicolinate + NAD+ + H2O <=> (2S,4S)-4-Hydroxy-2,3,4,5-tetrahydrodipicolinate + NADH + H+ (R04198, EC 1.17.1.8). Catalysed by 4-hydroxy-tetrahydrodipicolinate reductase: dapB (A7H1H_2028).
(2S,4S)-4-Hydroxy-2,3,4,5-tetrahydrodipicolinate => 2,3,4,5-Tetrahydrodipicolinate. 2,3,4,5-Tetrahydrodipicolinate + NADP+ + H2O <=> (2S,4S)-4-Hydroxy-2,3,4,5-tetrahydrodipicolinate + NADPH + H+ (R04199, EC 1.17.1.8). Catalysed by 4-hydroxy-tetrahydrodipicolinate reductase: dapB.

Other genes on the map:
asd (A7H1H_1724): aspartate-semialdehyde dehydrogenase [K00133; EC 1.2.1.11]
